Organism: Mus musculus
Category: Metabolic
Propagated by homology from PW033862

## Reactions and transport
1. NADH + Dihydroxyacetone phosphate + Hydrogen Ion => NAD + Glycerol 3-phosphate; catalysed by Glycerol-3-phosphate dehydrogenase [NAD(+)], cytoplasmic (Gpd1)
2. Stearoyl-CoA + Glycerol 3-phosphate => Coenzyme A + LPA(18:0/0:0); catalysed by Glycerol-3-phosphate acyltransferase 1, mitochondrial (Gpam)
3. Transport: LPA(18:0/0:0) [Mitochondrial Outer Membrane] => LPA(18:0/0:0) [Endoplasmic Reticulum Membrane]
4. LPA(18:0/0:0) + Gondoyl-CoA => Coenzyme A + PA(18:0/20:1(11Z)); catalysed by 1-acyl-sn-glycerol-3-phosphate acyltransferase beta (Agpat2)
5. Water + PA(18:0/20:1(11Z)) => Phosphate + DG(18:0/20:1(11Z)/0:0); catalysed by Phosphatidate phosphatase LPIN1 (Lpin1)
6. Dihomo-gamma-Linolenoyl-CoA + DG(18:0/20:1(11Z)/0:0) => Coenzyme A + TG(18:0/20:1(11Z)/20:3(8Z,11Z,14Z)); catalysed by Diacylglycerol O-acyltransferase 1 (Dgat1)

## Linked pathways
Glycolysis via Dihydroxyacetone phosphate

## Proteins
Diacylglycerol O-acyltransferase 1 (Dgat1, Q9Z2A7); Glycerol-3-phosphate acyltransferase 1, mitochondrial (Gpam, Q61586); Phosphatidate phosphatase LPIN1 (Lpin1, Q91ZP3); 1-acyl-sn-glycerol-3-phosphate acyltransferase beta (Agpat2, Q8K3K7); Glycerol-3-phosphate dehydrogenase [NAD(+)], cytoplasmic (Gpd1, P13707)

## Metabolites
Coenzyme A; DG(18:0/20:1(11Z)/0:0); Dihomo-gamma-Linolenoyl-CoA; Dihydroxyacetone phosphate; Glycerol 3-phosphate; Gondoyl-CoA; Hydrogen Ion; LPA(18:0/0:0); NAD; NADH; PA(18:0/20:1(11Z)); Phosphate; Stearoyl-CoA; TG(18:0/20:1(11Z)/20:3(8Z,11Z,14Z)); Water

## Description
A triglyceride (TG, triacylglycerol, TAG, or triacylglyceride) is an ester derived from glycerol and three fatty acids. Triglycerides are the main constituents of body fat in humans and other animals, as well as vegetable fat. They are also present in the blood to enable the bidirectional transference of adipose fat and blood glucose from the liver, and are a major component of human skin oils (Wikipedia). De novo biosynthesis of triglycerides is also known as the phosphatidic acid pathway, and it is mainly associated with the liver and adipose tissue. All membrane-localized enzymes are coloured dark green in the image. First, dihydroxyacetone phosphate (or glycerone phosphate) from glycolysis is used by the cytosolic enzyme glycerol-3-phosphate dehydrogenase [NAD(+)] to synthesize sn-glycerol 3-phosphate. Second, the mitochondrial outer membrane enzyme glycerol-3-phosphate acyltransferase esterifies an acyl-group to the sn-1 position of sn-glycerol 3-phosphate to form 1-acyl-sn-glycerol 3-phosphate (lysophosphatidic acid or LPA). The next three steps are localized to the endoplasmic reticulum membrane. The enzyme 1-acyl-sn-glycerol-3-phosphate acyltransferase converts LPA into phosphatidic acid (1,2-diacyl-sn-glycerol 3-phosphate) by esterifying an acyl-group to the sn-2 position of the glycerol backbone. Next, magnesium-dependent phosphatidate phosphatase catalyzes the conversion of phosphatidic acid into diacylglycerol. Last, the enzyme diacylglycerol O-acyltransferase synthesizes triacylglycerol from diacylglycerol and a fatty acyl-CoA.

## References
PMID 8944226

Pathway: De Novo Triacylglycerol Biosynthesis TG(18:0/20:1(11Z)/20:3(8Z,11Z,14Z)) (SMP0065964, PW066974)